# Biosynthesis of secondary metabolites - Sinorhizobium mexicanum (part 2 of 3)
KEGG pathway emx01110
Organism: Sinorhizobium mexicanum (Prokaryotes > Bacteria > Alphaproteobacteria > Sinorhizobium)
The steps and any description are KEGG's general ones. This genome's genes are matched to them by orthology.

[Ubiquinone biosynthesis, O2-independent, prokaryotes, chorismate (+ polyprenyl-PP) => ubiquinol (module M00989, partly present)]
4) 2-Polyprenylphenol <=> 2-Polyprenyl-6-hydroxyphenol. 2-Polyprenylphenol + Prephenate + Acceptor <=> 2-Polyprenyl-6-hydroxyphenol + Phenylpyruvate + CO2 + Reduced acceptor (R13439, EC 1.97.1.15). Catalysed by 2-(all-trans-polyprenyl)phenol 6-hydroxylase (prephenate) UbiU: FKV68_33390; 2-(all-trans-polyprenyl)phenol 6-hydroxylase (prephenate) UbiV: FKV68_33395.
5) 2-Polyprenyl-6-hydroxyphenol <=> 2-Polyprenyl-6-methoxyphenol. 2-Polyprenyl-6-hydroxyphenol + S-Adenosyl-L-methionine <=> 2-Polyprenyl-6-methoxyphenol + S-Adenosyl-L-homocysteine (R08769, EC 2.1.1.222). Catalysed by 2-polyprenyl-6-hydroxyphenyl methylase / 3-demethylubiquinone-9 3-methyltransferase: ubiG (FKV68_16895).
6) 2-Polyprenyl-6-methoxyphenol <=> 2-Methoxy-6-all-trans-polyprenyl-1,4-benzoquinol. 2-Polyprenyl-6-methoxyphenol + Prephenate + Acceptor <=> 2-Methoxy-6-all-trans-polyprenyl-1,4-benzoquinol + Phenylpyruvate + CO2 + Reduced acceptor (R13440, EC 1.97.1.15). Catalysed by 2-(all-trans-polyprenyl)phenol 6-hydroxylase (prephenate) UbiU: FKV68_33390; 2-(all-trans-polyprenyl)phenol 6-hydroxylase (prephenate) UbiV: FKV68_33395.
7) 2-Methoxy-6-all-trans-polyprenyl-1,4-benzoquinol <=> 5-Methoxy-2-methyl-3-(all-trans-polyprenyl)benzene-1,4-diol. S-Adenosyl-L-methionine + 2-Methoxy-6-all-trans-polyprenyl-1,4-benzoquinol <=> S-Adenosyl-L-homocysteine + 5-Methoxy-2-methyl-3-(all-trans-polyprenyl)benzene-1,4-diol (R09737, EC 2.1.1.201). Catalysed by demethylmenaquinone methyltransferase / 2-methoxy-6-polyprenyl-1,4-benzoquinol methylase: ubiE (FKV68_02225).
8) 5-Methoxy-2-methyl-3-(all-trans-polyprenyl)benzene-1,4-diol <=> 3-Demethylubiquinol. 5-Methoxy-2-methyl-3-(all-trans-polyprenyl)benzene-1,4-diol + Prephenate + Acceptor <=> 3-Demethylubiquinol + Phenylpyruvate + CO2 + Reduced acceptor (R13441, EC 1.97.1.15). Catalysed by 2-(all-trans-polyprenyl)phenol 6-hydroxylase (prephenate) UbiU: FKV68_33390; 2-(all-trans-polyprenyl)phenol 6-hydroxylase (prephenate) UbiV: FKV68_33395.
9) 3-Demethylubiquinol <=> Ubiquinol. S-Adenosyl-L-methionine + 3-Demethylubiquinol <=> S-Adenosyl-L-homocysteine + Ubiquinol (R12657, EC 2.1.1.64). Catalysed by 2-polyprenyl-6-hydroxyphenyl methylase / 3-demethylubiquinone-9 3-methyltransferase: ubiG.

[Ornithine-ammonia cycle (module M00978, partly present)]
1) Ammonia <=> L-Glutamine. ATP + L-Glutamate + Ammonia <=> ADP + Orthophosphate + L-Glutamine (R00253, EC 6.3.1.2). Catalysed by glutamine synthetase: FKV68_03890, glnA (FKV68_09525), FKV68_14480, FKV68_16325, FKV68_27640.
2) L-Glutamine <=> Carbamoyl phosphate. 2 ATP + L-Glutamine + HCO3- + H2O <=> 2 ADP + Orthophosphate + L-Glutamate + Carbamoyl phosphate (R00575, EC 6.3.5.5). Catalysed by carbamoyl-phosphate synthase large subunit: carB (FKV68_09905), FKV68_32480; carbamoyl-phosphate synthase small subunit: carA (FKV68_14985).
3) Carbamoyl phosphate <=> L-Citrulline. Carbamoyl phosphate + L-Ornithine <=> Orthophosphate + L-Citrulline (R01398, EC 2.1.3.3). Catalysed by ornithine carbamoyltransferase: FKV68_00415, argF (FKV68_03010).
4) L-Citrulline <=> N-(L-Arginino)succinate. ATP + L-Citrulline + L-Aspartate <=> AMP + Diphosphate + N-(L-Arginino)succinate (R01954, EC 6.3.4.5). Catalysed by argininosuccinate synthase: FKV68_20055.
5) N-(L-Arginino)succinate <=> L-Arginine. N-(L-Arginino)succinate <=> Fumarate + L-Arginine (R01086, EC 4.3.2.1). Catalysed by argininosuccinate lyase: argH (FKV68_17045).
6) L-Arginine <=> CO2 + Ammonia. Reaction R13308. No gene is listed for this step.

[Pantothenate biosynthesis, valine/L-aspartate => pantothenate (module M00119, partly present)]
1) L-Valine <=> 3-Methyl-2-oxobutanoic acid. Reaction R01214 (FKV68_05300, FKV68_15070), as in step 5 of module M00019.
2) 3-Methyl-2-oxobutanoic acid <=> 2-Dehydropantoate. 5,10-Methylenetetrahydrofolate + 3-Methyl-2-oxobutanoic acid + H2O <=> Tetrahydrofolate + 2-Dehydropantoate (R01226, EC 2.1.2.11). Catalysed by 3-methyl-2-oxobutanoate hydroxymethyltransferase: panB (FKV68_14190), FKV68_27930.
3) 2-Dehydropantoate <=> (R)-Pantoate. (R)-Pantoate + NADP+ <=> 2-Dehydropantoate + NADPH + H+ (R02472, EC 1.1.1.169). Catalysed by 2-dehydropantoate 2-reductase: FKV68_13145.
4) New starting compound: L-Aspartate <=> beta-Alanine. Reaction R00489. No gene is listed for this step.
5) (R)-Pantoate + beta-Alanine <=> Pantothenate. ATP + (R)-Pantoate + beta-Alanine <=> AMP + Diphosphate + Pantothenate (R02473, EC 6.3.2.1). Catalysed by pantoate--beta-alanine ligase: FKV68_14195.

[C10-C20 isoprenoid biosynthesis, bacteria (module M00364, partly present)]
1) Dimethylallyl diphosphate + Isopentenyl diphosphate <=> Geranyl diphosphate. Dimethylallyl diphosphate + Isopentenyl diphosphate <=> Diphosphate + Geranyl diphosphate (R01658, EC 2.5.1.1). Catalysed by farnesyl diphosphate synthase: FKV68_20165.
2) Geranyl diphosphate + Isopentenyl diphosphate <=> trans,trans-Farnesyl diphosphate. Geranyl diphosphate + Isopentenyl diphosphate <=> Diphosphate + trans,trans-Farnesyl diphosphate (R02003, EC 2.5.1.10). Catalysed by farnesyl diphosphate synthase: FKV68_20165.
3) trans,trans-Farnesyl diphosphate + Isopentenyl diphosphate <=> Geranylgeranyl diphosphate. Reaction R02061. No gene is listed for this step.

[Further reactions]
Geranylgeranyl diphosphate <=> Prephytoene diphosphate. 2 Geranylgeranyl diphosphate <=> Diphosphate + Prephytoene diphosphate (R02065, EC 2.5.1.32). Catalysed by 15-cis-phytoene synthase: FKV68_08260.
Prephytoene diphosphate <=> 15-cis-Phytoene. Prephytoene diphosphate <=> Diphosphate + 15-cis-Phytoene (R04218, EC 2.5.1.32). Catalysed by 15-cis-phytoene synthase: FKV68_08260.
Acetyl-CoA <=> Acetoacetyl-CoA. 2 Acetyl-CoA <=> CoA + Acetoacetyl-CoA (R00238, EC 2.3.1.9). Catalysed by acetyl-CoA C-acetyltransferase: FKV68_03105, FKV68_04790, FKV68_18490, FKV68_20140, FKV68_22215, FKV68_30895.
trans-Anhydromevalonate 5-phosphate <=> Isopentenyl phosphate. trans-Anhydromevalonate 5-phosphate <=> Isopentenyl phosphate + CO2 (R12895, EC 4.1.1.126). Catalysed by flavin prenyltransferase: FKV68_33375.
(5S,6S)-6-Amino-5-hydroxycyclohexa-1,3-diene-1-carboxylate <=> (1R,6S)-6-Amino-5-oxocyclohex-2-ene-1-carboxylate (R09707, EC 5.3.3.17). Catalysed by trans-2,3-dihydro-3-hydroxyanthranilate isomerase: FKV68_13020, FKV68_17605.
D-Ribulose 1,5-bisphosphate <=> 2-Phosphoglycolate + 3-Phospho-D-glycerate. D-Ribulose 1,5-bisphosphate + Oxygen <=> 3-Phospho-D-glycerate + 2-Phosphoglycolate (R03140, EC 4.1.1.39). Catalysed by ribulose-bisphosphate carboxylase large chain: FKV68_33075; ribulose-bisphosphate carboxylase small chain: FKV68_33080.
2-Phosphoglycolate <=> Glycolate. 2-Phosphoglycolate + H2O <=> Glycolate + Orthophosphate (R01334, EC 3.1.3.18). Catalysed by phosphoglycolate phosphatase: FKV68_04405, FKV68_07455, FKV68_10675.
Glycolate + Oxygen <=> Glyoxylate + Hydrogen peroxide (R00475, EC 1.1.3.15). Catalysed by glycolate dehydrogenase FAD-linked subunit: FKV68_04235; glycolate dehydrogenase FAD-binding subunit: glcE (FKV68_04240); glycolate dehydrogenase iron-sulfur subunit: glcF (FKV68_04250).
Hydrogen peroxide <=> Oxygen. 2 Hydrogen peroxide <=> Oxygen + 2 H2O (R00009, EC 1.11.1.6). Catalysed by catalase: FKV68_08920, FKV68_29420.
Glycine <=> L-Serine. 5,10-Methylenetetrahydrofolate + Glycine + H2O <=> Tetrahydrofolate + L-Serine (R00945, EC 2.1.2.1). Catalysed by glycine hydroxymethyltransferase: FKV68_06490.
Hydroxypyruvate <=> D-Glycerate. D-Glycerate + NAD+ <=> Hydroxypyruvate + NADH + H+ (R01388, EC 1.1.1.26, 1.1.1.81). Catalysed by glyoxylate reductase: FKV68_01100; glyoxylate/hydroxypyruvate reductase: FKV68_01010.
Hydroxypyruvate <=> D-Glycerate. D-Glycerate + NADP+ <=> Hydroxypyruvate + NADPH + H+ (R01392, EC 1.1.1.79, 1.1.1.81). Catalysed by glyoxylate/hydroxypyruvate reductase: FKV68_01010.
Glycine <=> Ammonia. Glycine + Tetrahydrofolate + NAD+ <=> 5,10-Methylenetetrahydrofolate + Ammonia + CO2 + NADH + H+ (R01221, EC 1.4.1.27). Catalysed by glycine cleavage system P protein (glycine dehydrogenase): gcvP (FKV68_10070); dihydrolipoyl dehydrogenase: lpdA (FKV68_07805), lpdA (FKV68_18485), FKV68_19225; glycine cleavage system T protein (aminomethyltransferase): gcvT (FKV68_10060); glycine cleavage system H protein: gcvH (FKV68_10065).
Demethylmenaquinol <=> Menaquinol. Demethylmenaquinol + S-Adenosyl-L-methionine <=> Menaquinol + S-Adenosyl-L-homocysteine (R09736, EC 2.1.1.163). Catalysed by demethylmenaquinone methyltransferase / 2-methoxy-6-polyprenyl-1,4-benzoquinol methylase: ubiE.
2-Polyprenyl-6-methoxyphenol <=> 2-Methoxy-6-all-trans-polyprenyl-1,4-benzoquinol. 2-Polyprenyl-6-methoxyphenol + Oxygen <=> 2-Methoxy-6-all-trans-polyprenyl-1,4-benzoquinol + H2O (R12658, EC 1.14.13.-). Catalysed by 2-octaprenyl-6-methoxyphenol hydroxylase: FKV68_09385, FKV68_19780.
L-Galactose <=> L-Galactono-1,4-lactone. L-Galactose + NAD+ <=> L-Galactono-1,4-lactone + NADH + H+ (R07675, EC 1.1.1.122). Catalysed by D-threo-aldose 1-dehydrogenase: FKV68_00100.
Glycine <=> 5-Aminolevulinate. Succinyl-CoA + Glycine <=> 5-Aminolevulinate + CoA + CO2 (R00830, EC 2.3.1.37). Catalysed by 5-aminolevulinate synthase: hemA (FKV68_18950), hemA (FKV68_21760), hemA (FKV68_28775).
Anthraniloyl-CoA <=> 2-Methylquinolin-4-ol. Anthraniloyl-CoA + 2 Malonyl-CoA <=> 2-Methylquinolin-4-ol + 3 CO2 + 3 CoA (R12049, EC 2.3.1.-). Catalysed by acyl carrier protein: FKV68_06160.
Indoleglycerol phosphate <=> Indole. Indoleglycerol phosphate <=> Indole + D-Glyceraldehyde 3-phosphate (R02340, EC 4.2.1.20). Catalysed by tryptophan synthase alpha chain: FKV68_00155; tryptophan synthase beta chain: trpB.
L-Methionine <=> S-Adenosyl-L-methionine. Orthophosphate + Diphosphate + S-Adenosyl-L-methionine <=> ATP + L-Methionine + H2O (R00177, EC 2.5.1.6). Catalysed by S-adenosylmethionine synthetase: FKV68_02480.
Phosphoenolpyruvate <=> 3-Phosphonopyruvate (R00661, EC 5.4.2.9). Catalysed by phosphoenolpyruvate phosphomutase: aepX (FKV68_24015).
L-Tryptophan <=> Tryptamine. L-Tryptophan <=> Tryptamine + CO2 (R00685, EC 4.1.1.105, 4.1.1.28). Catalysed by aromatic-L-amino-acid/L-tryptophan decarboxylase: FKV68_00070.
L-Arogenate <=> L-Phenylalanine. L-Arogenate <=> L-Phenylalanine + H2O + CO2 (R00691, EC 4.2.1.51). Catalysed by prephenate dehydratase: FKV68_01370.
3-Dehydroshikimate <=> 3,4-Dihydroxybenzoate. 3-Dehydroshikimate <=> 3,4-Dihydroxybenzoate + H2O (R01627, EC 4.2.1.118). Catalysed by 3-dehydroshikimate dehydratase: FKV68_32815.
L-Glutamate + L-Cysteine => gamma-L-Glutamyl-L-cysteine. ATP + L-Glutamate + L-Cysteine <=> ADP + Orthophosphate + gamma-L-Glutamyl-L-cysteine (R00894, EC 6.3.2.2). Catalysed by glutamate---cysteine ligase: FKV68_04200.
L-Histidine => Hercynine. L-Histidine + 3 S-Adenosyl-L-methionine + H+ <=> Hercynine + 3 S-Adenosyl-L-homocysteine (R01169, EC 2.1.1.44). Catalysed by L-histidine Nalpha-methyltransferase: egtD (FKV68_22280).
trans,trans-Farnesyl diphosphate <=> di-trans,poly-cis-Undecaprenyl diphosphate. trans,trans-Farnesyl diphosphate + 8 Isopentenyl diphosphate <=> di-trans,poly-cis-Undecaprenyl diphosphate + 8 Diphosphate (R06447, EC 2.5.1.31). Catalysed by undecaprenyl diphosphate synthase: FKV68_08045.
trans,trans-Farnesyl diphosphate <=> all-trans-Octaprenyl diphosphate. trans,trans-Farnesyl diphosphate + 5 Isopentenyl diphosphate <=> all-trans-Octaprenyl diphosphate + 5 Diphosphate (R09248, EC 2.5.1.90). Catalysed by octaprenyl-diphosphate synthase: FKV68_04580.
Acyl-carrier protein + Malonyl-CoA <=> Malonyl-[acyl-carrier protein]. Malonyl-CoA + Acyl-carrier protein <=> CoA + Malonyl-[acyl-carrier protein] (R01626, EC 2.3.1.39). Catalysed by [acyl-carrier-protein] S-malonyltransferase: fabD (FKV68_06150).
Acetyl-CoA <=> Malonyl-CoA. ATP + Acetyl-CoA + HCO3- <=> ADP + Orthophosphate + Malonyl-CoA (R00742, EC 6.4.1.2). Catalysed by acetyl-CoA carboxylase, biotin carboxylase subunit: accC (FKV68_07095); acetyl-CoA carboxylase carboxyl transferase subunit alpha: FKV68_17215; acetyl-CoA carboxylase carboxyl transferase subunit beta: FKV68_00160; acetyl-CoA carboxylase biotin carboxyl carrier protein: FKV68_07100.
Acetaldehyde <=> Acetate. Acetaldehyde + NAD+ + H2O <=> Acetate + NADH + H+ (R00710, EC 1.2.1.3). Catalysed by aldehyde dehydrogenase (NAD+): FKV68_08595, FKV68_08655, FKV68_16310, FKV68_31250.
Acetate <=> Acetyl-CoA. ATP + Acetate + CoA <=> AMP + Diphosphate + Acetyl-CoA (R00235, EC 6.2.1.1). Catalysed by acetyl-CoA synthetase: FKV68_16970, acs (FKV68_20460).
cis-beta-D-Glucosyl-2-hydroxycinnamate <=> cis-2-Hydroxycinnamate. cis-beta-D-Glucosyl-2-hydroxycinnamate + H2O <=> cis-2-Hydroxycinnamate + D-Glucose (R04998, EC 3.2.1.21). Catalysed by beta-glucosidase: FKV68_18260.
Acetaldehyde <=> Acetate. Acetaldehyde + NADP+ + H2O <=> Acetate + NADPH + H+ (R00711, EC 1.2.1.-). Catalysed by aldehyde dehydrogenase: FKV68_15175.
Malonyl-CoA <=> Dodecanoyl-[acyl-carrier protein]. Malonyl-CoA + Acetyl-CoA <=> Dodecanoyl-[acyl-carrier protein] (R11671). Catalysed by 3-oxoacyl-[acyl-carrier protein] reductase: FKV68_02210, fabG (FKV68_06155), FKV68_14205, FKV68_16560, FKV68_18085, FKV68_19045, FKV68_20305, FKV68_26035, FKV68_26240, FKV68_32955; enoyl-[acyl-carrier protein] reductase I: fabI (FKV68_01485), fabI (FKV68_04855), fabI (FKV68_28245); [acyl-carrier-protein] S-malonyltransferase: fabD.
L-Aspartate <=> Oxaloacetate. L-Aspartate + 2-Oxoglutarate <=> Oxaloacetate + L-Glutamate (R00355, EC 2.6.1.1). Catalysed by aspartate aminotransferase: FKV68_15010, FKV68_20275, FKV68_24020, FKV68_25860.
Oxaloacetate <=> Phosphoenolpyruvate. ATP + Oxaloacetate <=> ADP + Phosphoenolpyruvate + CO2 (R00341, EC 4.1.1.49). Catalysed by phosphoenolpyruvate carboxykinase (ATP): FKV68_00230.
Phosphoenolpyruvate + Glycerone <=> Pyruvate + Glycerone phosphate (R01012, EC 2.7.1.121). Catalysed by phosphoenolpyruvate---glycerone phosphotransferase subunit DhaK: dhaK (FKV68_25470), FKV68_29300.
Pyruvate <=> Phosphoenolpyruvate. ATP + Pyruvate <=> ADP + Phosphoenolpyruvate (R00200, EC 2.7.1.40). Catalysed by pyruvate kinase: pyk (FKV68_17730).
Pyruvate <=> Acetyl-CoA. Pyruvate + CoA + NAD+ <=> Acetyl-CoA + CO2 + NADH + H+ (R00209, EC 1.2.1.104). Catalysed by pyruvate dehydrogenase E1 component subunit alpha: pdhA (FKV68_00565), pdhA (FKV68_07780); pyruvate dehydrogenase E1 component subunit beta: FKV68_07785; dihydrolipoyl dehydrogenase: lpdA, FKV68_19225; pyruvate dehydrogenase E2 component (dihydrolipoyllysine-residue acetyltransferase): FKV68_07790.
4-Coumarate <=> 4-Hydroxystyrene. 4-Coumarate <=> 4-Hydroxystyrene + CO2 (R02952, EC 4.1.1.102). Catalysed by flavin prenyltransferase: FKV68_33375.
Sinapyl alcohol <=> Syringyl lignin (R03919, EC 1.11.1.21). Catalysed by catalase-peroxidase: katG (FKV68_25700), katG (FKV68_25960).
3,4-Dihydroxy-L-phenylalanine <=> Dopamine. 3,4-Dihydroxy-L-phenylalanine <=> Dopamine + CO2 (R02080, EC 4.1.1.28). Catalysed by aromatic-L-amino-acid/L-tryptophan decarboxylase: FKV68_00070.
L-Tyrosine <=> 3-(4-Hydroxyphenyl)pyruvate. L-Tyrosine + 2-Oxoglutarate <=> 3-(4-Hydroxyphenyl)pyruvate + L-Glutamate (R00734, EC 2.6.1.1, 2.6.1.57, 2.6.1.9). Catalysed by aspartate aminotransferase: FKV68_15010, FKV68_20275, FKV68_24020, FKV68_25860; histidinol-phosphate aminotransferase: FKV68_05740, FKV68_17115, FKV68_20170, hisC; aromatic-amino-acid transaminase: FKV68_01895.
L-Tyrosine <=> Tyramine. L-Tyrosine <=> Tyramine + CO2 (R00736, EC 4.1.1.28). Catalysed by aromatic-L-amino-acid/L-tryptophan decarboxylase: FKV68_00070.
Coniferyl alcohol <=> Guaiacyl lignin (R02596, EC 1.11.1.21). Catalysed by catalase-peroxidase: katG.
4-Coumaryl alcohol <=> p-Hydroxyphenyl lignin (R04007, EC 1.11.1.21). Catalysed by catalase-peroxidase: katG.
Dimethylallyl diphosphate <=> tRNA containing 6-isopentenyladenosine. Dimethylallyl diphosphate + tRNA adenine <=> Diphosphate + tRNA containing 6-isopentenyladenosine (R01122, EC 2.5.1.75). Catalysed by tRNA dimethylallyltransferase: miaA (FKV68_13935).
Dimethylallyl diphosphate <=> 1-Hydroxy-2-methyl-2-butenyl 4-diphosphate. Dimethylallyl diphosphate + 2 Oxidized ferredoxin + H2O <=> 1-Hydroxy-2-methyl-2-butenyl 4-diphosphate + 2 Reduced ferredoxin + 2 H+ (R08210, EC 1.17.7.4). Catalysed by 4-hydroxy-3-methylbut-2-en-1-yl diphosphate reductase: ispH.
Menaquinone <=> Menaquinol. Menaquinone + H+ + NADH <=> Menaquinol + NAD+ (R02964, EC 1.6.5.2). Catalysed by NAD(P)H dehydrogenase (quinone): FKV68_27580; NAD(P)H dehydrogenase (quinone): wrbA (FKV68_09550), wrbA (FKV68_21720); NAD(P)H dehydrogenase (quinone): FKV68_13695, FKV68_13795.
Isochorismate <=> Salicylate. Isochorismate <=> Salicylate + Pyruvate (R06602, EC 4.2.99.21). Catalysed by isochorismate pyruvate lyase: FKV68_03220.
Phylloquinol <=> Phylloquinone. Phylloquinone + NADH + H+ <=> Phylloquinol + NAD+ (R03816, EC 1.6.5.2). Catalysed by NAD(P)H dehydrogenase (quinone): FKV68_27580; NAD(P)H dehydrogenase (quinone): wrbA; NAD(P)H dehydrogenase (quinone): FKV68_13695, FKV68_13795.
Diacetyl <=> (S)-Acetoin. Diacetyl + NADH + H+ <=> (S)-Acetoin + NAD+ (R09078, EC 1.1.1.304). Catalysed by meso-butanediol dehydrogenase / (S,S)-butanediol dehydrogenase / diacetyl reductase: FKV68_29015.
2-Oxoglutarate <=> Succinyl-CoA. 2-Oxoglutarate + CoA + NAD+ <=> Succinyl-CoA + CO2 + NADH + H+ (R08549, EC 1.2.1.105). Catalysed by 2-oxoglutarate dehydrogenase E1 component: FKV68_19260; dihydrolipoyl dehydrogenase: lpdA, FKV68_19225; 2-oxoglutarate dehydrogenase E2 component (dihydrolipoamide succinyltransferase): odhB (FKV68_19255).
L-Glutamate <=> 2-Oxoglutarate. 2 L-Glutamate + NADP+ <=> L-Glutamine + 2-Oxoglutarate + NADPH + H+ (R00114, EC 1.4.1.13). Catalysed by glutamate synthase (NADPH) large chain: gltB (FKV68_17850); glutamate synthase (NADPH) small chain: FKV68_17845.
L-Glutamate <=> L-Glutamyl 5-phosphate. ATP + L-Glutamate <=> ADP + L-Glutamyl 5-phosphate (R00239, EC 2.7.2.11). Catalysed by glutamate 5-kinase: FKV68_19620.
L-Glutamate <=> N-Acetyl-L-glutamate. Acetyl-CoA + L-Glutamate <=> CoA + N-Acetyl-L-glutamate (R00259, EC 2.3.1.1). Catalysed by glutamate N-acetyltransferase / amino-acid N-acetyltransferase: argJ (FKV68_16945).
N-Acetyl-L-glutamate <=> N-Acetyl-L-glutamate 5-phosphate. ATP + N-Acetyl-L-glutamate <=> ADP + N-Acetyl-L-glutamate 5-phosphate (R02649, EC 2.7.2.8). Catalysed by acetylglutamate kinase: argB (FKV68_02625).
L-Glutamate + L-Aspartate 4-semialdehyde <=> 2-Oxoglutarate + L-2,4-Diaminobutanoate (R06977, EC 2.6.1.76). Catalysed by diaminobutyrate-2-oxoglutarate transaminase: ectB (FKV68_23625).
Uroporphyrinogen I <=> Coproporphyrinogen I. Uroporphyrinogen I <=> Coproporphyrinogen I + 4 CO2 (R04972, EC 4.1.1.37). Catalysed by uroporphyrinogen decarboxylase: FKV68_20540, FKV68_21930.
Heme <=> Heme O. Heme + H2O + trans,trans-Farnesyl diphosphate <=> Heme O + Diphosphate (R07411, EC 2.5.1.141). Catalysed by heme o synthase: FKV68_04900.
Heme O <=> Heme A. Heme O + H2O + 2 Acceptor <=> Heme A + 2 Reduced acceptor (R07412, EC 1.17.99.9). Catalysed by heme a synthase: FKV68_06645.
Heme <=> Biliverdin-IX-delta. Heme + 3 Reduced acceptor + 3 Oxygen <=> Biliverdin-IX-delta + CO + Fe2+ + 3 Acceptor + 3 H2O (R11816, EC 1.14.99.58). Catalysed by heme oxygenase (biliverdin-IX-beta and delta-forming): FKV68_15400.
3-Phospho-D-glycerate <=> 3-Phospho-D-glyceroyl phosphate. ATP + 3-Phospho-D-glycerate <=> ADP + 3-Phospho-D-glyceroyl phosphate (R01512, EC 2.7.2.3). Catalysed by phosphoglycerate kinase: FKV68_17595.
3-Phospho-D-glycerate <=> 3-Phosphonooxypyruvate. 3-Phospho-D-glycerate + NAD+ <=> 3-Phosphonooxypyruvate + NADH + H+ (R01513, EC 1.1.1.95). Catalysed by D-3-phosphoglycerate dehydrogenase / 2-oxoglutarate reductase: FKV68_17400.
L-Serine <=> Pyruvate. L-Serine <=> Pyruvate + Ammonia (R00220, EC 4.3.1.17, 4.3.1.19). Catalysed by L-serine dehydratase: FKV68_07570; threonine dehydratase: FKV68_02090, ilvA (FKV68_09650), eutB (FKV68_31050), eutB (FKV68_31725).
L-Serine <=> O-Phospho-L-serine. O-Phospho-L-serine + H2O <=> L-Serine + Orthophosphate (R00582, EC 3.1.3.3). Catalysed by phosphoserine phosphatase: serB (FKV68_13940).
O-Phospho-L-serine <=> 3-Phosphonooxypyruvate. O-Phospho-L-serine + 2-Oxoglutarate <=> 3-Phosphonooxypyruvate + L-Glutamate (R04173, EC 2.6.1.52). Catalysed by phosphoserine aminotransferase: FKV68_17405.
L-Cystathionine <=> L-Homocysteine. L-Cystathionine + H2O <=> L-Homocysteine + Ammonia + Pyruvate (R01286, EC 4.4.1.13). Catalysed by cysteine-S-conjugate beta-lyase: FKV68_07945, FKV68_26440; cysteine-S-conjugate beta-lyase: FKV68_23020.
L-Homocysteine <=> L-Methionine. 5-Methyltetrahydrofolate + L-Homocysteine <=> Tetrahydrofolate + L-Methionine (R00946, EC 2.1.1.13). Catalysed by 5-methyltetrahydrofolate--homocysteine methyltransferase: bmt (FKV68_11305), FKV68_11390, metH (FKV68_18905).
2-(2'-Methylthio)ethylmalic acid <=> 3-(2'-Methylthio)ethylmalic acid (R08620, EC 4.2.1.170). Catalysed by 3-isopropylmalate/(R)-2-methylmalate dehydratase large subunit: leuC.
2-Oxo-5-methylthiopentanoic acid <=> Homomethionine. 2-Oxo-5-methylthiopentanoic acid + L-Amino acid <=> Homomethionine + 2-Oxo acid (R08622, EC 2.6.1.-). Catalysed by branched-chain amino acid aminotransferase: FKV68_05300, FKV68_15070.
D-Glycerate <=> 2-Phospho-D-glycerate. D-Glycerate + ATP <=> 2-Phospho-D-glycerate + ADP (R08572, EC 2.7.1.165). Catalysed by glycerate 2-kinase: FKV68_20290, FKV68_31290.
2-Phospho-D-glycerate <=> Phosphoenolpyruvate. 2-Phospho-D-glycerate <=> Phosphoenolpyruvate + H2O (R00658, EC 4.2.1.11). Catalysed by enolase 1/2/3: FKV68_07770.
2-Phospho-D-glycerate <=> 3-Phospho-D-glycerate (R01518, EC 5.4.2.11, 5.4.2.12). Catalysed by 2,3-bisphosphoglycerate-dependent phosphoglycerate mutase: FKV68_01060; 2,3-bisphosphoglycerate-independent phosphoglycerate mutase: FKV68_30000.
Ammonia <=> Carbamoyl phosphate. ATP + Ammonia + HCO3- <=> ADP + Carbamoyl phosphate + H2O (R00150, EC 2.7.2.2). Catalysed by carbamate kinase: arcC (FKV68_00420).
Ammonia <=> L-Glutamine. L-Glutamine + H2O <=> L-Glutamate + Ammonia (R00256, EC 3.5.1.2, 6.3.5.5). Catalysed by glutaminase: FKV68_10330; carbamoyl-phosphate synthase large subunit: carB, FKV68_32480; carbamoyl-phosphate synthase small subunit: carA; phosphoribosylformylglycinamidine synthase subunit PurQ / glutaminase: purQ (FKV68_10260).
L-Proline <=> (S)-1-Pyrroline-5-carboxylate. L-Proline + NAD+ <=> (S)-1-Pyrroline-5-carboxylate + NADH + H+ (R01248, EC 1.5.1.2). Catalysed by pyrroline-5-carboxylate reductase: FKV68_15110, FKV68_33010.
L-Proline <=> (S)-1-Pyrroline-5-carboxylate. L-Proline + NADP+ <=> (S)-1-Pyrroline-5-carboxylate + NADPH + H+ (R01251, EC 1.5.1.2). Catalysed by pyrroline-5-carboxylate reductase: FKV68_15110, FKV68_33010.
L-Proline <=> (S)-1-Pyrroline-5-carboxylate. L-Proline + Quinone <=> (S)-1-Pyrroline-5-carboxylate + Hydroquinone (R01253, EC 1.5.5.2). Catalysed by RHH-type transcriptional regulator, proline utilization regulon repressor / proline dehydrogenase / delta 1-pyrroline-5-carboxylate dehydrogenase: putA (FKV68_02760).
ATP + Glycerol <=> ADP + sn-Glycerol 3-phosphate (R00847, EC 2.7.1.30). Catalysed by glycerol kinase: glpK (FKV68_15495), FKV68_25880.
Links D-Glyceraldehyde and D-Glycerate. D-Glyceraldehyde + NAD+ + H2O <=> D-Glycerate + NADH + H+ (R01752, EC 1.2.1.3). Catalysed by aldehyde dehydrogenase (NAD+): FKV68_08595, FKV68_08655, FKV68_16310, FKV68_31250.
CDP-diacylglycerol <=> Phosphatidylserine. CDP-diacylglycerol + L-Serine <=> CMP + Phosphatidylserine (R01800, EC 2.7.8.8). Catalysed by CDP-diacylglycerol---serine O-phosphatidyltransferase: pssA (FKV68_06055), FKV68_24150.
Phosphatidylserine <=> Phosphatidylethanolamine. Phosphatidylserine <=> Phosphatidylethanolamine + CO2 (R02055, EC 4.1.1.65). Catalysed by phosphatidylserine decarboxylase: FKV68_06050.
Phosphatidate <=> CDP-diacylglycerol. CTP + Phosphatidate <=> Diphosphate + CDP-diacylglycerol (R01799, EC 2.7.7.41). Catalysed by phosphatidate cytidylyltransferase: FKV68_08050, FKV68_13170.
CDP-diacylglycerol <=> Phosphatidylcholine. CDP-diacylglycerol + Choline <=> CMP + Phosphatidylcholine (R05794, EC 2.7.8.24). Catalysed by phosphatidylcholine synthase: FKV68_09390.
Phosphatidate <=> 1-Acyl-sn-glycerol 3-phosphate. Phosphatidate + CoA <=> 1-Acyl-sn-glycerol 3-phosphate + Acyl-CoA (R02241, EC 2.3.1.51). Catalysed by 1-acyl-sn-glycerol-3-phosphate acyltransferase: FKV68_17095.
1,2-Diacyl-sn-glycerol <=> Phosphatidate. ATP + 1,2-Diacyl-sn-glycerol <=> ADP + Phosphatidate (R02240, EC 2.7.1.107). Catalysed by diacylglycerol kinase (ATP): FKV68_10810.
Phosphatidylethanolamine <=> Phosphatidyl-N-methylethanolamine. S-Adenosyl-L-methionine + Phosphatidylethanolamine <=> S-Adenosyl-L-homocysteine + Phosphatidyl-N-methylethanolamine (R02056, EC 2.1.1.17). Catalysed by phosphatidylethanolamine/phosphatidyl-N-methylethanolamine N-methyltransferase: FKV68_02035.
Phosphatidyl-N-methylethanolamine <=> Phosphatidyl-N-dimethylethanolamine. S-Adenosyl-L-methionine + Phosphatidyl-N-methylethanolamine <=> S-Adenosyl-L-homocysteine + Phosphatidyl-N-dimethylethanolamine (R03424, EC 2.1.1.71). Catalysed by phosphatidylethanolamine/phosphatidyl-N-methylethanolamine N-methyltransferase: FKV68_02035.
Phosphatidyl-N-dimethylethanolamine <=> Phosphatidylcholine. S-Adenosyl-L-methionine + Phosphatidyl-N-dimethylethanolamine <=> S-Adenosyl-L-homocysteine + Phosphatidylcholine (R01320, EC 2.1.1.71). Catalysed by phosphatidylethanolamine/phosphatidyl-N-methylethanolamine N-methyltransferase: FKV68_02035.
ADP <=> ATP. ATP + NDP <=> ADP + Nucleoside triphosphate (R00331, EC 2.7.4.6). Catalysed by nucleoside-diphosphate kinase: FKV68_06270.
L-Ornithine <=> L-Glutamate 5-semialdehyde. L-Ornithine + 2-Oxoglutarate <=> L-Glutamate 5-semialdehyde + L-Glutamate (R00667, EC 2.6.1.13). Catalysed by ornithine--oxo-acid transaminase: FKV68_19000.
L-Glutamate 5-semialdehyde <=> L-Glutamyl 5-phosphate. L-Glutamate 5-semialdehyde + Orthophosphate + NADP+ <=> L-Glutamyl 5-phosphate + NADPH + H+ (R03313, EC 1.2.1.41). Catalysed by glutamate-5-semialdehyde dehydrogenase: FKV68_19625.
